Tyrosine metabolism in Campylobacter jejuni subsp. jejuni serotype O:23/36 (strain 81-176)
Subsystem of Path2Models BMID000000142013, a genome-scale metabolic model of Campylobacter jejuni subsp. jejuni serotype O:23/36 (strain 81-176). It holds 4 reactions and 3 genes.
The model assigns no subsystems; reactions are grouped by the KEGG pathway of their KEGG reaction, so a group may be only a fragment of its pathway. Arrows are two-way because the pipeline did not curate directions.

- 2-oxoglutarate + L-tyrosine zwitterion <=> 3-(4-hydroxyphenyl)pyruvate + L-glutamate in the intracellular. L-tyrosine:2-oxoglutarate aminotransferase (EC 2.6.1.1, 2.6.1.5, 2.6.1.57, 2.6.1.9), encoded by CJJ81176_0783 or CJJ81176_0339.
- H(+) + H2O + dioxygen + L-tyrosine zwitterion <=> H(+) + NH4(+) + 3-(4-hydroxyphenyl)pyruvate + hydrogen peroxide in the intracellular. L-Tyrosine:oxygen oxidoreductase (deaminating) (EC 1.4.3.2), encoded by CJJ81176_0339 or CJJ81176_0783.
- pyruvate + L-tyrosine zwitterion <=> 3-(4-hydroxyphenyl)pyruvate + L-alanine zwitterion in the intracellular. L-tyrosine:pyruvate aminotransferase (EC 2.6.1.58), encoded by CJJ81176_0339 or CJJ81176_0783.
- H(+) + S-adenosyl-L-homocysteine + Hordenine <=> S-adenosyl-L-methionine + N-methyltyraminium in the intracellular. R03943 (EC 2.1.1.-), encoded by CJJ81176_1454.

Genes: CJJ81176_0783, CJJ81176_0339, CJJ81176_1454